filtered-Reactions.tbl (DriesClose/Validation-PaRMMoSaHN): cyanide detoxification I
Organism: an organism or community that the file does not name
3 reactions and 1 gene.

1. Cysteine hydrogen-sulfide-lyase (adding HCN), EC 4.4.1.9
   HCN + Cysteine ⇌ H+ + H2S + L-3-Cyanoalanine  (cytosol)
   Genes: MAHDIM_02975

2. L-cysteine hydrogen-sulfide-lyase (adding HCN), EC 4.4.1.9
   L-Cysteine + HCN → H+ + H2S + L-3-Cyanoalanine  (cytosol)
   Genes: MAHDIM_02975

3. Cysteine hydrogen-sulfide-lyase (adding HCN), EC 4.4.1.9
   HCN + D-Cysteine → H+ + H2S + L-3-Cyanoalanine  (cytosol)
   Genes: MAHDIM_02975